# Exopolysaccharide biosynthesis - Capnocytophaga sp. oral taxon 902
KEGG pathway capo00543
Organism: Capnocytophaga sp. oral taxon 902 (Prokaryotes > Bacteria > Bacteroidota > Capnocytophaga)
The steps and any description are KEGG's general ones. This genome's genes are matched to them by orthology.
Class: Metabolism > Glycan biosynthesis and metabolism

Genes
* HW278_03295: undecaprenyl/decaprenyl-phosphate alpha-N-acetylglucosaminyl 1-phosphate transferase [K02851; EC 2.7.8.33, 2.7.8.35]
* HW278_03160: MBOAT family protein [K19294]
* HW278_10725: MBOAT family protein [K19294]
* HW278_00245: serine acetyltransferase [K00640; EC 2.3.1.30]
